Nitrogen cycle - Nocardioides bizhenqiangii
KEGG pathway nbi01310
Organism: Nocardioides bizhenqiangii (Prokaryotes > Bacteria > Actinomycetota > Nocardioides)
Projected from a reference pathway through KEGG orthologs, so not all of it need apply to this organism.
Only part of this genome's gene assignments is listed here.
Class: Pathway map

This map is essentially the same as map00910 Nitrogen metabolism, but an emphasis here is how chemical compounds are transformed as a biogeochemical cycle and how different microorganisms are involved in specific transformation processes represented by KEGG module M numbers. They include: nitrogen fixation of converting atmospheric nitrogen to ammonia by diazotrophs, such as Rhizobium and Klebsiella, nitrification or oxidation of ammonia to nitrite and nitrate by denitrifying bacteria, such as Nitrosospira, denitrification or reduction of nitrate ultimately to molecular nitrogen by denitrifying bacteria, such as Pseudomonas, dissimilatory nitrate reduction from nitrate to ammonia by many bacteria including Enterobacteria, and annamox or anaerobic ammonium oxidation for conversion of nitrite and ammonium ion directly to molecular nitrogen by certain Planctomycetota. In the nitrogen cycle, eukaryotes are involved only in the energy-consuming assimilatory nitrate reduction. More details of organism groups responsible for each transformation step can be viewed from Taxonomy mapping.

Reactions:
  Nitrite => Ammonia. Ammonia + 3 NAD+ + 2 H2O <=> Nitrite + 3 NADH + 3 H+ (R00787, EC 1.7.1.15, 1.7.1.4). Catalysed by nitrite reductase (NADH) large subunit: nirB (SHK19_00875); nitrite reductase (NADH) small subunit: nirD (SHK19_00880), nirD (SHK19_18170); nitrite reductase [NAD(P)H] large subunit: SHK19_00870.
